Starch and sucrose metabolism in Enterococcus faecalis T21
Subsystem of AGORA2 Enterococcus faecalis T21, a genome-scale metabolic model of Enterococcus faecalis T21, version 2.01. It holds 10 reactions and 10 genes.

reaction | equation | compartment | EC | gene rule | PMID
1,4-beta-D-Glucan glucohydrolase | cellobiose + H2O => 2 D-glucose | cytosol | 3.2.1.21 | UMW_RS09325 or UMW_RS09350 or UMW_RS08190 or UMW_RS10860 | -
beta-glucosidase (methyl-alpha-D-glucoside) | H2O + alpha-Methyl-D-glucoside <=> D-glucose + methanol | cytosol | 3.2.1.21 | UMW_RS10860 or UMW_RS08190 or UMW_RS09350 or UMW_RS09325 | -
beta-glucosidase | H2O + beta-Methylglucoside <=> D-glucose + methanol | cytosol | 3.2.1.21 | UMW_RS09350 or UMW_RS09325 or UMW_RS10860 or UMW_RS08190 | -
Maltose phosphorylase | Maltose + phosphate <=> beta D-Glucose 1-phosphate + D-glucose | cytosol | 2.4.1.8 | UMW_RS07850 and unknown gene | -
alpha,alpha-Trehalose:orthophosphate beta-D-glucosyltransferase | phosphate + Trehalose <=> beta D-Glucose 1-phosphate + D-glucose | cytosol | 2.4.1.64 | UMW_RS07850 and unknown gene | -
beta-fructofuranosidase | H2O + Sucrose 6-phosphate => D-Fructose + D-Glucose 6-phosphate | cytosol | 3.2.1.26 | - | -
trehalose 6-phosphate:phosphate b-D-glucosyltransferase | phosphate + alpha,alpha-Trehalose 6-phosphate <=> D-Glucose 1-phosphate + D-Glucose 6-phosphate | cytosol | 2.4.1.216 | UMW_RS17115 | -
Alpha-Glucosidase | H2O + Maltose => 2 D-glucose | cytosol | 3.2.1.20 | UMW_RS09920 | -
maltose-6-phosphate hydrolase | H2O + Maltose 6-phosphate => D-Glucose 6-phosphate + D-glucose | cytosol | 3.2.1.122 | - | -
maltose O-acetyltransferase | Acetyl-CoA + Maltose <=> Acetyl-maltose + CoA | cytosol | 2.3.1.79 | UMW_RS04615 or UMW_RS16175 or UMW_RS08515 | -